ST32113_grampos_2022gapclosed (jeremymchacon/comets_protocols): Methylglyoxal Metabolism
Organism: an organism or community that the file does not name
3 reactions and 6 genes.
The model file names no subsystems; reactions are grouped by the subsystem or pathway that their identifiers have in BiGG, VMH, KEGG or MetaCyc, so a group may be only a fragment of its pathway.

1. Hydroxyacylglutathione hydrolase (GLYOX), EC 3.1.2.6
   H2O + (R)-S-Lactoylglutathione => Reduced glutathione + H+ + D-Lactate  (cytosol)
   Genes: G_ST2845493706 or ST2845494385

2. Methylglyoxal synthase (MGSA), EC 4.2.3.3
   Dihydroxyacetone phosphate => Methylglyoxal + Phosphate  (cytosol)
   Genes: G_ST2845491369 (can also be spontaneous)

3. Aldose reductase (methylglyoxal) (ALR2), EC 1.1.1.-
   H+ + Methylglyoxal + Nicotinamide adenine dinucleotide phosphate - reduced => Acetol + Nicotinamide adenine dinucleotide phosphate  (cytosol)
   Genes: G_ST2845490757 or ST2845491236 or ST2845492458